Pathway: Sulfur relay system - Riemerella anatipestifer RA-CH-1
KEGG pathway rag04122
Organism: Riemerella anatipestifer RA-CH-1 (Prokaryotes > Bacteria > Bacteroidota > Riemerella)
Derived from the reference map by orthology, which does not show that the pathway is active here.
Class: Genetic Information Processing > Folding, sorting and degradation

Ubiquitin and ubiquitin-like proteins (Ubls) are signalling messengers that control many cellular functions, such as cell proliferation, apoptosis, and DNA repair. It is suggested that Ub-protein modification evolved from prokaryotic sulfurtransfer systems. Molybdenum cofactor (Moco) and thiamin are sulfur-containing cofactors whose biosynthesis includes a key sulfur transfer step that uses unique sulfur carrier proteins, MoaD and ThiS. Ubiquitin, MoaD, and ThiS are all structurally related proteins whose C-termini are activated through adenylation by homologous E1-like enzymes. s2T biosynthesis may share similar chemistry with Moco and thiamin synthesis. In Saccharomyces cerevisiae, Urm1 and Uba4 function as part of a ubl protein conjugation system, though they have sequence homology to bacterial sulfur-transfer enzymes and the ability to function in sulfur transfer.

## Interactions and regulation (reference wiring, genes placed by orthology)
B739_1536 [iscS] activates B739_0602 [TST].
B739_1536 [iscS] activates B739_0691 [moeB]/B739_1582 [moeZR].

## Genes
B739_1536: Cysteine sulfinate desulfinase/cysteine desulfurase-related enzyme [K04487; EC 2.8.1.7]
B739_0602: Rhodanese-related sulfurtransferase [K01011; EC 2.8.1.1, 2.8.1.2]
B739_0597: putative tRNA(5-methylaminomethyl-2-thiouridylate) methyltransferase, s the PP-loop ATPase domain protein [K00566; EC 2.8.1.13]
B739_0691: hypothetical protein [K21029; EC 2.7.7.80]
B739_1582: Dinucleotide-utilizing enzymes involved in molybdopterin and thiamine biosynthesis family 2 [K21147; EC 2.7.7.80, 2.7.7.-, 2.8.1.11, 2.8.1.-]
B739_1589: hypothetical protein [K03154]
